output_pathwaytools_UTI89 (PaulineGHG/aucomana): glycolysis IV (plant cytosol)
Organism: an organism or community that the file does not name
8 reactions and 14 genes.

1. enolase (2PGADEHYDRAT-RXN)
   2-phospho-D-glycerate ⇌ H2O + phosphoenolpyruvate  (cytosol)
   Genes: UTI89_C3148

2. pyruvate kinase II (PEPDEPHOS-RXN)
   H+ + phosphoenolpyruvate + ADP → pyruvate + ATP  (cytosol)
   Genes: (UTI89_C2058) or (UTI89_C1868)

3. phosphoglycerate mutase 1 (3PGAREARR-RXN)
   2-phospho-D-glycerate ⇌ 3-phospho-D-glycerate  (cytosol)
   Genes: (UTI89_C0752) or (UTI89_C4157)

4. phosphoglycerate kinase (PHOSGLYPHOS-RXN)
   3-phospho-D-glycerate + ATP ⇌ 3-phospho-D-glyceroyl phosphate + ADP  (cytosol)
   Genes: UTI89_C3309

5. glyceraldehyde-3-phosphate dehydrogenase A (GAPOXNPHOSPHN-RXN)
   D-glyceraldehyde 3-phosphate + phosphate + NAD+ ⇌ H+ + 3-phospho-D-glyceroyl phosphate + NADH  (cytosol)
   Genes: (UTI89_C1975) or (UTI89_C1638)

6. 6-phosphofructokinase II (6PFRUCTPHOS-RXN)
   ATP + β-D-fructofuranose 6-phosphate → H+ + ADP + β-D-fructose 1,6-bisphosphate  (cytosol)
   Genes: (UTI89_C1916) or (UTI89_C4499)

7. hypothetical protein (F16ALDOLASE-RXN)
   β-D-fructose 1,6-bisphosphate ⇌ glycerone phosphate + D-glyceraldehyde 3-phosphate  (cytosol)
   Genes: (UTI89_C4203) or (UTI89_C2371) or (UTI89_C3308)

8. triosephosphate isomerase (TRIOSEPISOMERIZATION-RXN)
   D-glyceraldehyde 3-phosphate ⇌ glycerone phosphate  (cytosol)
   Genes: UTI89_C4503